1120941.3 (emmamglass/ProbioticsAndWomensHealth): Valine, leucine and isoleucine degradation
Organism: Actinomyces dentalis DSM 19115
10 reactions and 5 genes.
The model file names no subsystems; reactions are grouped by the subsystem or pathway that their identifiers have in BiGG, VMH, KEGG or MetaCyc, so a group may be only a fragment of its pathway.
Gene identifiers with a prefix, such as acq:AM609_06775, appear to be sequence matches in KEGG and can belong to other species.

- Propionyl-CoA + ATP + H2CO3 → D-methylmalonyl-CoA + ADP + Phosphate + H+ in the cytosol. Propionyl-Coa Carboxylase (EC 6.4.1.3), encoded by acq:AM609_06775 or acq:AM609_06770.
- Methacrylyl-CoA + H2O ⇌ (S)-3-Hydroxyisobutyryl-CoA in the cytosol. (S)-3-Hydroxyisobutyryl-CoA hydro-lyase (EC 4.2.1.17), encoded by dex:HWD60_13890.
- 2-methyl-3-hydroxy-butyryl-CoA ⇌ Tiglyl-CoA + H2O in the cytosol. Unsaturated Acyl-Coa Hydratase (EC 4.2.1.17), encoded by dex:HWD60_13890.
- L-Valine + 2-Oxoglutarate ⇌ L-Glutamate + 3-Methyl-2-oxobutanoate in the cytosol. Valine Transaminase (EC 2.6.1.42, 2.6.1.6), encoded by acq:AM609_03345.
- L-Isoleucine + 2-Oxoglutarate ⇌ L-Glutamate + 3MOP in the cytosol. Isoleucine Transaminase (EC 2.6.1.42), encoded by acq:AM609_03345.
- L-Leucine + 2-Oxoglutarate ⇌ 4MOP + L-Glutamate in the cytosol. BRANCHED-CHAINAMINOTRANSFERLEU-RXN (EC 2.6.1.42, 2.6.1.6, 2.6.1.67), encoded by acq:AM609_03345.
- L-methylmalonyl-CoA ⇌ Succinyl-CoA in the cytosol. (R)-Methylmalonyl-Coa Coa-Carbonylmutase (EC 5.4.99.2), encoded by lis:LIL_20263.
- Isovaleryl-CoA + FAD ⇌ Dimethylacryloyl-CoA + FADH2 in the cytosol. 3-Methylbutanoyl-CoA:(acceptor) 2,3-oxidoreductase (EC 1.3.8.4, 1.3.99.10, 1.3.99.3), no gene assigned.
- Dimethylacryloyl-CoA + H2O ⇌ 3-Hydroxyisovaleryl-CoA in the cytosol. Enoyl-Coa Hydratase, 3-Hydroxyisovaleryl-Coa Forming (EC 4.2.1.17), encoded by dex:HWD60_13890.
- HMG-CoA ⇌ H2O + 3-Methylglutaconyl-CoA in the cytosol. Methylglutaconyl-Coa Hydratase (EC 4.2.1.18), no gene assigned.

Genes: acq:AM609_06775, acq:AM609_06770, dex:HWD60_13890, acq:AM609_03345, lis:LIL_20263